Pyruvate metabolism in an organism or community that the file does not name
Subsystem of A_putredinis (behzadk/ParaGEM), a genome-scale metabolic model of an organism or community that the file does not name. It holds 5 reactions and 5 genes.
The model file names no subsystems; reactions are grouped by the subsystem or pathway that their identifiers have in BiGG, VMH, KEGG or MetaCyc, so a group may be only a fragment of its pathway.

1. Acetate kinase, EC 2.7.2.15
   Acetate + ATP ⇌ Acetyl phosphate + ADP  (cytosol)
   Genes: EDS04245_1

2. Phosphotransacetylase, EC 2.3.1.8
   Acetyl-CoA + Phosphate ⇌ Acetyl phosphate + Coenzyme A  (cytosol)
   Genes: EDS04244_1

3. D-lactate dehydrogenase, EC 1.1.1.28
   D-Lactate + Nicotinamide adenine dinucleotide ⇌ H+ + Nicotinamide adenine dinucleotide - reduced + Pyruvate  (cytosol)
   Genes: EDS02797_1

4. Pyruvate flavodoxin oxidoreductase, EC 1.2.7.-, 1.2.7.1
   Coenzyme A + H+ + Pyruvate + Flavodoxin (oxidized) - obsolete → Acetyl-CoA + CO2 + Flavodoxin (reduced) - obsolete  (cytosol)
   Genes: EDS02293_1 and EDS03442_1

5. Pyruvate synthase
   Coenzyme A + 2 Flavodoxin semi oxidized + Pyruvate → Acetyl-CoA + CO2 + 2 Flavodoxin reduced + H+  (cytosol)